A KEGG organism pathway
Organism: Blochmannia endosymbiont of Camponotus modoc (Prokaryotes > Bacteria > Enterobacteria > Blochmanniella)
Derived from the reference map by orthology, which does not show that the pathway is active here.

[Reactions]
  Cys-Gly => Glycine + L-Cysteine. Cys-Gly + H2O <=> L-Cysteine + Glycine (R00899, EC 3.4.11.1). Catalysed by leucyl aminopeptidase: M9396_02285.
  R-S-Cysteinylglycine => S-Substituted L-cysteine + Glycine. R-S-Cysteinylglycine + H2O <=> S-Substituted L-cysteine + Glycine (R04951, EC 3.4.11.1). Catalysed by leucyl aminopeptidase: M9396_02285.
  NADP+ => NADPH. 6-Phospho-D-gluconate + NADP+ <=> D-Ribulose 5-phosphate + CO2 + NADPH + H+ (R01528, EC 1.1.1.44). Catalysed by 6-phosphogluconate dehydrogenase: gndA (M9396_00030).
  NADP+ => NADPH. beta-D-Glucose 6-phosphate + NADP+ <=> D-Glucono-1,5-lactone 6-phosphate + NADPH + H+ (R02736, EC 1.1.1.363, 1.1.1.49). Catalysed by glucose-6-phosphate 1-dehydrogenase: zwf (M9396_00135).

Name of this pathway: Glutathione metabolism - Blochmannia endosymbiont of Camponotus modoc
KEGG pathway bem00480
Class: Metabolism > Metabolism of other amino acids
